DP (cumbof/muODE): methylerythritol phosphate pathway II
Organism: an organism or community that the file does not name
14 reactions and 6 genes.

- CTP + 2-C-methyl-D-erythritol4-phosphate ⇌ PPi + 4--cytidine5-diphospho-2-C-methyl-D-erythritol in the cytosol. CTP: 2-C-Methyl-D-erythritol 4-phosphate cytidylyltransferase (EC 2.7.7.60), encoded by DS996354_1_41. KEGG R05633; MetaNetX MNXR96807.
- ATP + 4--cytidine5-diphospho-2-C-methyl-D-erythritol → H+ + ADP + 2-phospho-4--cytidine5-diphospho-2-C-methyl-D-erythritol in the cytosol. ATP:4-(Cytidine 5'-diphospho)-2-C-methyl-D-erythritol 2-phosphotransferase (EC 2.7.1.148), encoded by DS996355_1_333. KEGG R05634; MetaNetX MNXR96558.
- 2-phospho-4--cytidine5-diphospho-2-C-methyl-D-erythritol → CMP + 2-C-methyl-D-erythritol2-4-cyclodiphosphate in the cytosol. 2-Phospho-4-(cytidine 5'-diphospho)-2-C-methyl-D-erythritol CMP-lyase (cyclizing) (EC 4.6.1.12), encoded by DS996354_1_41. KEGG R05637; MetaNetX MNXR101424.
- 2-C-methyl-D-erythritol2-4-cyclodiphosphate + Protein dithiol → H2O + 1-Hydroxy-2-methyl-2-butenyl 4-diphosphate + Protein disulfide in the cytosol. (E)-4-hydroxy-3-methylbut-2-en-1-yl-diphosphate:protein-disulfide (EC 1.17.7.1), encoded by DS996355_1_204.
- H+ + NADPH + 1-Hydroxy-2-methyl-2-butenyl 4-diphosphate → H2O + NADP + Isopentenyldiphosphate in the cytosol. isopentenyl-diphosphate:NAD(P)+ oxidoreductase (EC 1.17.7.4), encoded by DS996359_1_379.
- Isopentenyldiphosphate ⇌ DMAPP in the cytosol. Isopentenyl-diphosphate delta3-delta2-isomerase (EC 5.3.3.2), no gene assigned. KEGG R01123; MetaNetX MNXR100796.
- H2O + NAD + DMAPP → H+ + NADH + 1-Hydroxy-2-methyl-2-butenyl 4-diphosphate in the cytosol. 1-hydroxy-2-methyl-2-(E)-butenyl 4-diphosphate reductase (dmpp) (EC 1.17.7.4), encoded by DS996359_1_379.
- H+ + NADPH + 1-Hydroxy-2-methyl-2-butenyl 4-diphosphate → H2O + NADP + DMAPP in the cytosol. dimethyallyl diphosphate:NADP+ oxidoreductase (EC 1.17.7.4), encoded by DS996359_1_379.
- H+ + NADH + 1-Hydroxy-2-methyl-2-butenyl 4-diphosphate → H2O + NAD + Isopentenyldiphosphate in the cytosol. isopentenyl-diphosphate:NAD+ oxidoreductase (EC 1.17.7.4), encoded by DS996359_1_379.
- 2 H+ + 2-C-methyl-D-erythritol2-4-cyclodiphosphate + 2 Reducedferredoxin → H2O + 1-Hydroxy-2-methyl-2-butenyl 4-diphosphate + 2 Oxidizedferredoxin in the cytosol. (E)-4-hydroxy-3-methylbut-2-enyl-diphosphate synthase (EC 1.17.7.3), encoded by DS996355_1_204.
- H+ + Pyruvate + Glyceraldehyde3-phosphate → CO2 + 1-deoxy-D-xylulose5-phosphate in the cytosol. 1-Deoxy-D-xylulose-5-phosphate pyruvate-lyase (carboxylating) (EC 2.2.1.7), encoded by DS996355_1_210. KEGG R05636; MetaNetX MNXR97831.
- NADP + 2-C-methyl-D-erythritol4-phosphate ⇌ H+ + NADPH + 1-deoxy-D-xylulose5-phosphate in the cytosol. 1-Deoxy-D-xylulose-5-phosphate isomeroreductase (EC 1.1.1.267), encoded by DS996359_1_492. KEGG R05688; MetaNetX MNXR97830.
- Acetyl-CoA + dTDP-4-amino-4,6-dideoxy-D-galactose → H+ + CoA + dTDP-4-acetamido-4,6-dideoxy-D-galactose in the cytosol. dTDP-4-amino-4,6-dideoxy-D-glucose acetyltransferase (EC 4.6.1.12), encoded by DS996354_1_41. KEGG R10142; MetaNetX MNXR104757.
- Isopentenyl phosphate ⇌ DMAP in the cytosol. Isopentenyl phosphate isomerase (EC 5.3.3.2), no gene assigned.

Genes: DS996354_1_41, DS996355_1_333, DS996355_1_210, DS996359_1_492, DS996359_1_379, DS996355_1_204